SRR9275484.asm1 (Gibbons-Lab/2021_microbiome_course_data): Citric Acid Cycle
Organism: an organism or community that the file does not name
15 reactions and 15 genes.
The model file names no subsystems; reactions are grouped by the subsystem or pathway that their identifiers have in BiGG, VMH, KEGG or MetaCyc, so a group may be only a fragment of its pathway.

1. FRD, EC 1.3.5.1
   FADH2 + Fumarate -> FAD + Succinate  (cytosol)
   Genes: k141_73_62
   Rhea 30343, 30344; KEGG R00408; MetaNetX MNXR99636

2. Succinyl-CoA synthetase (ADP-forming), EC 6.2.1.5
   ATP + CoA + Succinate <-> ADP + Phosphate + Succinyl-CoA  (cytosol)
   Genes: k141_73_15
   Rhea 17661, 17662; KEGG R00405; MetaNetX MNXR104635

3. Fumarate reductase
   Fumarate + Menaquinol 8 -> Menaquinone 8 + Succinate  (cytosol)
   Genes: k141_73_62
   Rhea 29215, 29216; MetaNetX MNXR99637

4. Fumarate reductase, EC 1.3.99.1
   2-Demethylmenaquinol 8 + Fumarate -> 2-Demethylmenaquinone 8 + Succinate  (cytosol)
   Genes: k141_73_62
   MetaNetX MNXR99639

5. Fumarase, EC 4.2.1.2
   Fumarate + H2O <-> L-Malate  (cytosol)
   Genes: k141_87_36 or k141_98_8
   Rhea 12460, 12461; KEGG R01082; MetaNetX MNXR99705

6. Malate dehydrogenase, EC 1.1.1.299, 1.1.1.37
   L-Malate + NAD+ <-> H+ + NADH + Oxaloacetate  (cytosol)
   Genes: k141_47_9
   Rhea 21432, 21433; KEGG R00342; MetaNetX MNXR101439

7. Citrate synthase, EC 2.3.3.1, 2.3.3.16, 2.3.3.3
   Acetyl-CoA + H2O + Oxaloacetate -> Citrate + CoA + H+  (cytosol)
   Genes: k141_98_108
   Rhea 16845, 16846; KEGG R00351; MetaNetX MNXR96920

8. Aconitate hydratase, EC 4.2.1.3
   Citrate <-> Isocitrate  (cytosol)
   Genes: k141_98_106 or (k141_92_4 and k141_92_5)
   Rhea 10336, 10337; KEGG R01324; MetaNetX MNXR95384

9. Aconitase (half-reaction B, Isocitrate hydro-lyase), EC 4.2.1.3
   Cis-Aconitate + H2O <-> Isocitrate  (cytosol)
   Genes: k141_98_106
   Rhea 22144, 22145; KEGG R01900; MetaNetX MNXR95387

10. Isocitrate dehydrogenase (NADP), EC 1.1.1.42
   Isocitrate + NADP+ <-> 2-Oxoglutarate + CO2 + NADPH  (cytosol)
   Genes: k141_98_107
   Rhea 19629, 19630; KEGG R00267; MetaNetX MNXR100781

11. 2-Oxogluterate dehydrogenase, EC 1.2.1.52, 1.2.4.2, 1.8.1.4, 2.3.1.61
   2-Oxoglutarate + CoA + NAD+ -> CO2 + NADH + Succinyl-CoA  (cytosol)
   Genes: k141_73_67
   Rhea 27786, 27787; KEGG R08549; MetaNetX MNXR95655

12. MNXR84838
   2-Oxoglutarate + CoA + 2 Oxidized ferredoxin -> CO2 + 2 Reduced ferredoxin + H+ + Succinyl-CoA  (cytosol)
   Genes: k141_73_193 and k141_73_194

13. 2 oxoglutarate decarboxylase, EC 4.1.1.71
   2-Oxoglutarate + H+ -> CO2 + Succinic semialdehyde  (cytosol)
   Genes: k141_70_159
   Rhea 10524, 10525; KEGG R00272; MetaNetX MNXR102243

14. Aconitase (half-reaction A, Citrate hydro-lyase), EC 4.2.1.3
   Citrate <-> Cis-Aconitate + H2O  (cytosol)
   Genes: k141_98_106
   Rhea 10228, 10229; KEGG R01325; MetaNetX MNXR95386

15. Succinate dehydrogenase, EC 1.3.5.1
   FADH2 + Fumarate -> FAD + Succinate  (cytosol)
   Genes: k141_22_57 or k141_73_62
   Rhea 30343, 30344; KEGG R00408; MetaNetX MNXR99636

Genes: k141_98_106, k141_92_4, k141_92_5, k141_73_67, k141_98_108, k141_73_62, k141_87_36, k141_98_8, k141_98_107, k141_73_193, k141_73_194, k141_47_9, k141_70_159, k141_22_57, k141_73_15